Propanoate metabolism in Bacteroidales bacterium UBA5918
Subsystem of 1950664.0 (lanl/friendlyNets), a genome-scale metabolic model of Bacteroidales bacterium UBA5918. It holds 7 reactions and 15 genes.
The model file names no subsystems; reactions are grouped by the subsystem or pathway that their identifiers have in BiGG, VMH, KEGG or MetaCyc, so a group may be only a fragment of its pathway.

- H+ + D-methylmalonyl-CoA -> CO2 + Propionyl-CoA in the cytosol. (S)-methylmalonyl-CoA carboxy-lyase (propanoyl-CoA-forming) (EC 4.1.1.41, 4.1.1.94, 7.2.4.3), encoded by MDA3823479.1.
- 2-Oxobutyrate + CoA <-> Formate + Propionyl-CoA in the cytosol. propanoyl-CoA:formate C-propanoyltransferase (EC 2.3.1.-, 2.3.1.54), encoded by MDA3822853.1 or MDA3822154.1.
- Phosphate + Propionyl-CoA <-> Propionyl phosphate + CoA in the cytosol. propanoyl-CoA:phosphate propanoyltransferase (EC 2.3.1.-, 2.3.1.222, 2.3.1.8), encoded by MDA3822096.1 or MDA3821059.1.
- 2-Oxopropanal + NADPH + H+ <-> Acetol + NADP in the cytosol. aldose reductase (methylglyoxal) (EC 1.1.1.-), encoded by MDA3823007.1.
- Propanal + NADH + H+ <-> Optal + NAD in the cytosol. Propane-1,3-diol:NAD+ 1-oxidoreductase (EC 1.1.1.1, 1.1.1.202), encoded by MDA3821900.1 or MDA3821302.1 or MDA3823332.1 or MDA3824282.1.
- Acetate + Acetoacetyl-CoA <-> Acetyl-CoA + Acetoacetate in the cytosol. Acetoacetyl-CoA:acetate CoA-transferase (EC 2.8.3.-, 2.8.3.8), encoded by MDA3821767.1 or MDA3821766.1.
- CoA + 2-Oxobutyrate + 2 Oxidizedferredoxin -> CO2 + H+ + Propionyl-CoA + 2 Reducedferredoxin in the cytosol. 2-oxobutanoate:ferredoxin 2-oxidoreductase (CoA-propanoylating) (EC 1.2.7.1, 1.2.7.2), encoded by MDA3822326.1 or MDA3822328.1 or MDA3822325.1.

Genes: MDA3823479.1, MDA3822853.1, MDA3822154.1, MDA3822096.1, MDA3821059.1, MDA3823007.1, MDA3821900.1, MDA3821302.1, MDA3823332.1, MDA3824282.1, MDA3821767.1, MDA3821766.1, MDA3822326.1, MDA3822328.1, MDA3822325.1